One subsystem of iCth446 (TrinhLab/ctherm-gem), a genome-scale metabolic model of an organism or community that the file does not name: 6 reactions.
The model file names no subsystems; reactions are grouped by the subsystem or pathway that their identifiers have in BiGG, VMH, KEGG or MetaCyc, so a group may be only a fragment of its pathway.

reaction | equation | compartment | EC | gene rule | PMID
Alcohol dehydrogenase (ethanol) | Ethanol + NAD ⇌ NADH + H+ + Acetaldehyde | cytoplasm | 1.1.1.1, 1.1.1.71 | - | -
Acetaldehyde dehydrogenase (acetylating) | CoA + NAD + Acetaldehyde ⇌ NADH + H+ + Acetyl-CoA | cytoplasm | 1.2.1.10 | - | -
Phosphotransacetylase | Phosphate + H+ + Acetyl-CoA ⇌ CoA + Acetylphosphate | cytoplasm | 2.3.1.8 | - | -
Acetate kinase | Acetate + H+ + ATP ⇌ ADP + Acetylphosphate | cytoplasm | 2.7.2.1, 2.7.2.15 | - | -
Pyruvate formate lyase | CoA + Pyruvate → Formate + Acetyl-CoA | cytoplasm | 2.3.1.54 | - | -
Acetyl-CoA synthetase | Acetate + CoA + H+ + ATP → Acetyl-CoA + AMP + PPi | cytoplasm | 6.2.1.1 | - | -

Subsystem: Pyruvate metabolism